Cardiolipin Biosynthesis CL(14:0/15:0/15:1(11Z)/24:1(9Z)) (SMP0007850, PW008708)

Organism: Saccharomyces cerevisiae
Category: Metabolic

Reactions and transport:
1. Hydrogen Ion + Glycerone phosphate + NADPH => NADP + Glycerol 3-phosphate
2. (2E)-Hexadecenoyl-CoA + Glycerol 3-phosphate => Coenzyme A + 1-palmitoylglycerol 3-phosphate; catalysed by Glycerol-3-phosphate O-acyltransferase (GPT2, SCT1)
3. Palmityl-CoA + 1-palmitoylglycerol 3-phosphate => Coenzyme A + PA(14:0/15:0); catalysed by oleoyl-CoA: lysophosphatidate acyltransferase (LOA1, ALE1, TGL4, SLC1, TGL5)
4. Transport: PA(14:0/15:0) [Mitochondrial Outer Membrane] => PA(14:0/15:0) [Inner Membrane]; transporter: Ups1/Mdm35p heterodimer (UPS1, MDM35)
5. Transport: PA(14:0/15:0) [Endoplasmic Reticulum] => PA(14:0/15:0) [Mitochondrial Outer Membrane]; transporter: ERMES COMPLEX (MMM1, MDM12, MDM10, MDM34)
6. Cytidine triphosphate + PA(14:0/15:0) + Hydrogen Ion => CDP-DG(14:0/15:0) + Pyrophosphate; catalysed by Phosphatidate cytidylyltransferase (CDS1, TAM41); EC 2.7.7.41
7. CDP-DG(14:0/15:0) + Glycerol 3-phosphate => Cytidine monophosphate + Hydrogen Ion + PGP(14:0/15:0); catalysed by CDP-diacylglycerol--glycerol-3-phosphate 3-phosphatidyltransferase (PGS1); EC 2.7.8.5
8. Water + PGP(14:0/15:0) => PG(14:0/15:0) + Phosphate; catalysed by Phosphatidylglycerophosphatase GEP4, mitochondrial (GEP4); EC 3.1.3.27
9. PG(14:0/15:0) + CDP-DG(15:1(11Z)/24:1(9Z)) => Cytidine monophosphate + Hydrogen Ion + CL(14:0/15:0/15:1(11Z)/24:1(9Z)); catalysed by Cardiolipin synthase (CMP-forming) (CRD1); EC 2.7.8.41
10. CL(14:0/15:0/15:1(11Z)/24:1(9Z)) => CL(14:0/15:0/15:1(11Z)/24:1(9Z)) (the change is not specified)
11. CL(14:0/15:0/15:1(11Z)/24:1(9Z)) => 1-MLCL(0:0/16:0/16:0/16:0); catalysed by lipase Cldp1 (CENPK1137D_3078)
12. 1-MLCL(0:0/16:0/16:0/16:0) => 2-MLCL(16:0/16:0/16:0/0:0)
13. 2-MLCL(16:0/16:0/16:0/0:0) => 2-MLCL(16:0/16:0/16:0/0:0) (the change is not specified)
14. 2-MLCL(16:0/16:0/16:0/0:0) => CL(14:0/15:0/15:1(11Z)/24:1(9Z)); catalysed by transacylase Taz1p (CENPK1137D_1833)

Proteins:
Glycerol-3-phosphate O-acyltransferase 2 (GPT2, P36148); Glycerol-3-phosphate O-acyltransferase 1 (SCT1, P32784); acyl-CoA:lyso-phospholipid acyltransferase (ALE1, Q08548); Probable 1-acyl-sn-glycerol-3-phosphate acyltransferase (SLC1, P33333); Lipase 4 (TGL4, P36165); Lysophosphatidic acid:oleoyl-CoA acyltransferase 1 (LOA1, Q06508); Lipase 5 (TGL5, Q12043); CDP-diacylglycerol--glycerol-3-phosphate 3-phosphatidyltransferase (PGS1, P25578); Phosphatidate cytidylyltransferase, mitochondrial (TAM41, P53230); Phosphatidylglycerophosphatase GEP4, mitochondrial (GEP4, P38812); Protein UPS1, mitochondrial (UPS1, Q05776); Mitochondrial distribution and morphology protein 34 (MDM34, P53083); Phosphatidate cytidylyltransferase (CDS1, P38221); Mitochondrial distribution and morphology protein 35 (MDM35, O60200); Maintenance of mitochondrial morphology protein 1 (MMM1, P41800); Mitochondrial distribution and morphology protein 10 (MDM10, P18409); Mitochondrial distribution and morphology protein 12 (MDM12, Q92328); Cardiolipin synthase (CMP-forming) (CRD1, Q07560); lipase Cldp1 (CENPK1137D_3078, N1P9W4); transacylase Taz1p (CENPK1137D_1833, N1NWI7)

Metabolites:
(2E)-Hexadecenoyl-CoA; 1-MLCL(0:0/16:0/16:0/16:0); 1-palmitoylglycerol 3-phosphate; 2-MLCL(16:0/16:0/16:0/0:0); CDP-DG(14:0/15:0); CDP-DG(15:1(11Z)/24:1(9Z)); CL(14:0/15:0/15:1(11Z)/24:1(9Z)); Coenzyme A; Cytidine monophosphate; Cytidine triphosphate; Glycerol 3-phosphate; Glycerone phosphate; Hydrogen Ion; NADP; NADPH; PA(14:0/15:0); PG(14:0/15:0); PGP(14:0/15:0); Palmityl-CoA; Phosphate; Pyrophosphate; Water

Summary:
The biosynthesis of cardiolipin (CL) begins in the endoplasmic reticulum. Glycerone phosphate interacts with an NADPH resulting in the release of NADP and glycerol 3-phosphate. Glycerol 3-phosphate reacts with glycerol-3-phosphate O-acyltransferase resulting in the release of 1-acyl-sn-glycerol 3-phosphate (lysophosphatidic acid or LysoPA). The resulting compound reacts with an acyl-CoA via lysophosphatidate acyltransferase, resulting in the release of a phosphatidic acid (PA or 1,2-diacyl-sn-glycerol 3-phosphate). Phosphatidic acid is transported to the mitochondrial outer membrane. Once in, it gets transported into the mitochondrial inner membrane. The phosphatidic acid reacts with cytidine triphosphate through a phosphatidate cytidyltransferase resulting in the release of a CDP-diacylglycerol (CDP-DG). The resulting compound reacts with a glycerol 3-phosphate through a CDP-diacylglycerol-glycerol-3-phosphate 3-phosphatidyltransferase resulting in the release of cytidine monophosphate and phosphatidylglycerophosphate (PGP). PGP reacts with phosphatidylglycerophosphatase GEP4 resulting in the release of phosphatidylglycerol (PG). PG reacts with a CDP-DG through a cardiolipin synthase resulting in the release of CL and cytidine monophosphate. Cardiolipin remodelling begins with the removal of an acyl chain to form 1-monolysocardiolipin (1-MLCL) via the lipase Cld1p. This is followed by the enzyme Taz1p transferring an acyl chain from a phospholipid (e.g. phosphatidylcholine) to reform cardiolipin.